Sulfur metabolism in Clostridioides difficile CD37
Subsystem of AGORA2 Clostridioides difficile CD37, a genome-scale metabolic model of Clostridioides difficile CD37, version 2.01. It holds 8 reactions and 22 genes.

1. S-Alkyl-L-cysteine S-oxide alkyl-sulfenate-lyase (ACOASL)
   S-Alkyl-L-cysteine S-oxide ⇌ 2-aminoacrylic acid + Alkyl sulfenate  (cytosol)
   Genes: WP_032507426.1 or WP_016728658.1 or MUI_RS0103680 or MUI_RS0109795 or MUI_RS0107890

2. thiol-containing-reductant:hydroperoxide oxidoreductase (H2O2OR)
   2 Aryl thiol + Hydroperoxide ⇌ H2O + alcohol + Oxidized thiol-containing reductant (R-S-S-R)  (cytosol)
   Genes: WP_016728626.1

3. 2-mercaptoethanesulfonate,acetoacetate:NADP+ oxidoreductase (MESAAOR)
   Acetoacetate + Coenzyme M + NADP+ ⇌ CO2 + NADPH + 2-(2-Oxopropylthio)ethanesulfonate  (cytosol)
   Genes: trxB or WP_003434033.1

4. S-Methyl-3-phospho-1-thio-D-glycerate phosphohydrolase (MPTGPH)
   H2O + S-Methyl-3-phospho-1-thio-D-glycerate ⇌ H+ + S-Methyl-1-thio-D-glycerate + phosphate  (cytosol)
   Genes: MUI_RS0111450 or WP_016729144.1

5. thiocyanate aminohydrolase (TCAH)
   H2O + 2 H+ + thiocyanate ⇌ Carbonyl sulfide + Ammonium  (cytosol)
   Genes: MUI_RS0101525

6. Thioredoxin reductase (EC 1.8.1.9) (TRDRr)
   H+ + NADPH + Oxidized thioredoxin ⇌ NADP+ + Reduced thioredoxin  (cytosol)
   Genes: MUI_RS0106350 or MUI_RS0111015 or MUI_RS0118250 or WP_016729558.1

7. Thiosulfate thiol sulfurtransferase (TSULST)
   2 Reduced glutathione + thiosulfate(2-) ⇌ Oxidized glutathione + Hydrogen sulfide + Sulfite  (cytosol)
   Genes: KNZ77_RS18520 or MUI_RS0114335 or MUI_RS0117925 or MUI_RS0113525 or KNZ77_RS04105 or MUI_RS0109075

8. Sulfite reductase (ferredoxin) (FXXRDO), EC 1.8.7.1
   3 Oxidized ferredoxin + 3 H2O + Hydrogen sulfide ⇌ 3 Reduced ferredoxin + 2 H+ + Sulfite  (cytosol)
   Genes: MUI_RS0105955

Genes: WP_032507426.1, WP_016728658.1, MUI_RS0103680, MUI_RS0109795, MUI_RS0107890, MUI_RS0105955, WP_016728626.1, trxB, WP_003434033.1, MUI_RS0111450, WP_016729144.1, MUI_RS0101525, MUI_RS0106350, MUI_RS0111015, MUI_RS0118250, WP_016729558.1, KNZ77_RS18520, MUI_RS0114335, MUI_RS0117925, MUI_RS0113525, KNZ77_RS04105, MUI_RS0109075